Pentose phosphate pathway in an organism or community that the file does not name
Subsystem of bin26_SPAdes_re-assembly_contigs.fa_assembly.RAST.mdl (vicru93/Community-scale-metabolic-modelling-in-AD), a genome-scale metabolic model of an organism or community that the file does not name. It holds 13 reactions and 33 genes.
The model file names no subsystems; reactions are grouped by the subsystem or pathway that their identifiers have in BiGG, VMH, KEGG or MetaCyc, so a group may be only a fragment of its pathway.

1. ATP:2-dehydro-3-deoxy-D-gluconate 6-phosphotransferase, EC 2.7.1.178, 2.7.1.45
   ATP + 2-keto-3-deoxygluconate -> ADP + H+ + 2-Keto-3-deoxy-6-phosphogluconate  (cytosol)
   Genes: bin26_SPAdes_re-assembly_contigs.fa_assembly.RAST.CDS.1682 and bin26_SPAdes_re-assembly_contigs.fa_assembly.RAST.CDS.2418 and bin26_SPAdes_re-assembly_contigs.fa_assembly.RAST.CDS.2418_mRNA and bin26_SPAdes_re-assembly_contigs.fa_assembly.RAST.CDS.1682_mRNA
   Rhea 14800, 14798; KEGG R01541; MetaNetX MNXR138209

2. 2-dehydro-3-deoxy-D-gluconate-6-phosphate D-glyceraldehyde-3-phosphate-lyase, EC 4.1.2.-, 4.1.2.14
   2-Keto-3-deoxy-6-phosphogluconate -> Pyruvate + Glyceraldehyde3-phosphate  (cytosol)
   Genes: bin26_SPAdes_re-assembly_contigs.fa_assembly.RAST.CDS.892 and bin26_SPAdes_re-assembly_contigs.fa_assembly.RAST.CDS.1681
   Rhea 17092, 17090; KEGG R05605; MetaNetX MNXR97897

3. 2-dehydro-3-deoxy-D-gluconate D-glyceraldehyde-lyase (pyruvate-forming), EC 4.1.2.-, 4.1.2.51
   2-keto-3-deoxygluconate <-> Pyruvate + D-Glyceraldehyde  (cytosol)
   Genes: bin26_SPAdes_re-assembly_contigs.fa_assembly.RAST.CDS.892 and bin26_SPAdes_re-assembly_contigs.fa_assembly.RAST.CDS.1681
   Rhea 35586; KEGG R08570; MetaNetX MNXR139622

4. 2-deoxy-D-ribose-5-phosphate acetaldehyde-lyase (D-glyceraldehyde-3-phosphate-forming), EC 4.1.2.4
   deoxyribose-5-phosphate <-> Acetaldehyde + Glyceraldehyde3-phosphate  (cytosol)
   Genes: bin26_SPAdes_re-assembly_contigs.fa_assembly.RAST.CDS.197_mRNA and bin26_SPAdes_re-assembly_contigs.fa_assembly.RAST.CDS.197
   KEGG R01066; MetaNetX MNXR97787, MNXR141859

5. Sedoheptulose-7-phosphate:D-glyceraldehyde-3-phosphate glycolaldehyde transferase, EC 2.2.1.1
   Glyceraldehyde3-phosphate + Sedoheptulose7-phosphate <-> ribose-5-phosphate + D-Xylulose5-phosphate  (cytosol)
   Genes: (bin26_SPAdes_re-assembly_contigs.fa_assembly.RAST.CDS.521 and bin26_SPAdes_re-assembly_contigs.fa_assembly.RAST.CDS.2649 and bin26_SPAdes_re-assembly_contigs.fa_assembly.RAST.CDS.521_mRNA and bin26_SPAdes_re-assembly_contigs.fa_assembly.RAST.CDS.2649_mRNA) or (bin26_SPAdes_re-assembly_contigs.fa_assembly.RAST.CDS.1132 and bin26_SPAdes_re-assembly_contigs.fa_assembly.RAST.CDS.2648_mRNA and bin26_SPAdes_re-assembly_contigs.fa_assembly.RAST.CDS.2648 and bin26_SPAdes_re-assembly_contigs.fa_assembly.RAST.CDS.1132_mRNA)
   Rhea 10511; KEGG R01641; MetaNetX MNXR107105

6. D-ribose-5-phosphate aldose-ketose-isomerase, EC 5.3.1.6
   ribose-5-phosphate <-> D-Ribulose5-phosphate  (cytosol)
   Genes: bin26_SPAdes_re-assembly_contigs.fa_assembly.RAST.CDS.1277_mRNA and bin26_SPAdes_re-assembly_contigs.fa_assembly.RAST.CDS.1277
   Rhea 14660; KEGG R01056; MetaNetX MNXR106809

7. D-Ribulose-5-phosphate 3-epimerase, EC 5.1.3.1
   D-Ribulose5-phosphate <-> D-Xylulose5-phosphate  (cytosol)
   Genes: bin26_SPAdes_re-assembly_contigs.fa_assembly.RAST.CDS.2913 and bin26_SPAdes_re-assembly_contigs.fa_assembly.RAST.CDS.2913_mRNA
   Rhea 13680; KEGG R01529; MetaNetX MNXR104083

8. ATP:D-ribose-5-phosphate diphosphotransferase, EC 2.7.6.1
   ATP + ribose-5-phosphate <-> AMP + H+ + PRPP  (cytosol)
   Genes: bin26_SPAdes_re-assembly_contigs.fa_assembly.RAST.CDS.1561_mRNA and bin26_SPAdes_re-assembly_contigs.fa_assembly.RAST.CDS.1561 and bin26_SPAdes_re-assembly_contigs.fa_assembly.RAST.CDS.1804_mRNA and bin26_SPAdes_re-assembly_contigs.fa_assembly.RAST.CDS.1804
   Rhea 15612; KEGG R01049; MetaNetX MNXR106802

9. D-Ribose 1,5-phosphomutase, EC 5.4.2.2, 5.4.2.7
   Ribose 1-phosphate <-> ribose-5-phosphate  (cytosol)
   Genes: bin26_SPAdes_re-assembly_contigs.fa_assembly.RAST.CDS.2622 and bin26_SPAdes_re-assembly_contigs.fa_assembly.RAST.CDS.2622_mRNA and bin26_SPAdes_re-assembly_contigs.fa_assembly.RAST.CDS.2106 and bin26_SPAdes_re-assembly_contigs.fa_assembly.RAST.CDS.2106_mRNA
   Rhea 18796; KEGG R01057; MetaNetX MNXR106810

10. 6-Phospho-D-glucono-1,5-lactone lactonohydrolase, EC 3.1.1.31
   H2O + 6-phospho-D-glucono-1-5-lactone -> H+ + 6-Phospho-D-gluconate  (cytosol)
   Genes: bin26_SPAdes_re-assembly_contigs.fa_assembly.RAST.CDS.1788_mRNA and bin26_SPAdes_re-assembly_contigs.fa_assembly.RAST.CDS.1788
   Rhea 12557, 12559; KEGG R02035; MetaNetX MNXR102539

11. 6-Phospho-D-gluconate:NADP+ 2-oxidoreductase (decarboxylating), EC 1.1.1.44, 1.1.1.351
   NADP + 6-Phospho-D-gluconate -> NADPH + CO2 + D-Ribulose5-phosphate  (cytosol)
   Genes: bin26_SPAdes_re-assembly_contigs.fa_assembly.RAST.CDS.2419 and bin26_SPAdes_re-assembly_contigs.fa_assembly.RAST.CDS.2419_mRNA
   Rhea 10117, 10119; KEGG R01528; MetaNetX MNXR100389

12. 2-Deoxy-D-ribose 1-phosphate 1,5-phosphomutase, EC 5.4.2.7
   deoxyribose-1-phosphate <-> deoxyribose-5-phosphate  (cytosol)
   Genes: bin26_SPAdes_re-assembly_contigs.fa_assembly.RAST.CDS.2622 and bin26_SPAdes_re-assembly_contigs.fa_assembly.RAST.CDS.2622_mRNA and bin26_SPAdes_re-assembly_contigs.fa_assembly.RAST.CDS.2106 and bin26_SPAdes_re-assembly_contigs.fa_assembly.RAST.CDS.2106_mRNA
   KEGG R02749; MetaNetX MNXR141960, MNXR138715

13. ATP:D-Gluconate 6-phosphotransferase, EC 2.7.1.12
   ATP + GLCN -> ADP + H+ + 6-Phospho-D-gluconate  (cytosol)
   Genes: bin26_SPAdes_re-assembly_contigs.fa_assembly.RAST.CDS.752
   Rhea 19436, 19434; KEGG R01737; MetaNetX MNXR100390